A KEGG organism pathway
Organism: Halyomorpha halys (brown marmorated stink bug) (Eukaryotes > Animals > Insects > other Insecta)
Derived from the reference map by orthology, which does not show that the pathway is active here.

[Reactions]
* Sulfate => Adenylyl sulfate. ATP + Sulfate <=> Diphosphate + Adenylyl sulfate (R00529, EC 2.7.7.4). Catalysed by 3'-phosphoadenosine 5'-phosphosulfate synthase: Papss (106678938).
* Adenylyl sulfate => 3'-Phosphoadenylyl sulfate. ATP + Adenylyl sulfate <=> ADP + 3'-Phosphoadenylyl sulfate (R00509, EC 2.7.1.25). Catalysed by 3'-phosphoadenosine 5'-phosphosulfate synthase: Papss.

This pathway is Sulfur cycle - Halyomorpha halys (brown marmorated stink bug).
KEGG pathway hhal01320
Class: Pathway map
